2-deoxy-D-ribose degradation II in Stanieria cyanosphaera
Subsystem of Stanieria-Cyanosphaera (paromita98/RECONSTRUCTION-OF-GENOME-SCALE-METABOLIC-MODEL), a genome-scale metabolic model of Stanieria cyanosphaera. It holds 3 reactions and 1 gene.

1. Acetyl-CoA:acetyl-CoA C-acetyltransferase, EC 2.3.1.9
   2 Acetyl-CoA <-> CoA + Acetoacetyl-CoA  (cytosol)
   Genes: NC_019748_1_4786513_4787691

2. butanoyl-CoA:acetyl-CoA C-butanoyltransferase, EC 2.3.1.9, 2.3.1.16
   Acetyl-CoA + Butyryl-CoA <-> CoA + 3-Oxohexanoyl-CoA  (cytosol)

3. ATP:(R)-glycerate 2-phosphotransferase, EC 2.7.1.165
   ATP + Glycerate -> H+ + ADP + 2-Phospho-D-glycerate  (cytosol)